One subsystem of BiGGr 42897_88, a genome-scale metabolic model of Shigella flexneri 2a (genome 42897.88): 5 reactions and 4 genes.
The model file names no subsystems; reactions are grouped by the subsystem or pathway that their identifiers have in BiGG, VMH, KEGG or MetaCyc, so a group may be only a fragment of its pathway.

reaction | equation | compartment | EC | gene rule | PMID
glycerate kinase | ATP(4-) + D-glycerate -> 3-phosphonato-D-glycerate(3-) + ADP(3-) + hydron | cytosol | 2.7.1.31 | GAP | -
glyoxalate carboligase | 2 glyoxylate + hydron -> 2-hydroxy-3-oxopropanoate + carbon dioxide | cytosol | 4.1.1.47 | KCNLKOCK_02903 | -
Glycolate dehydrogenase (NAD) | glyoxylate + hydron + NADH(2-) -> glycolate + NAD(1-) | cytosol | 1.1.1.26, 1.1.1.29, 1.1.1.79 | KCNLKOCK_04325 or KCNLKOCK_02190 | -
Glycolate dehydrogenase (NADP) | glyoxylate + hydron + NADPH(4-) -> glycolate + NADP(3-) | cytosol | 1.1.1.79 | KCNLKOCK_02190 or KCNLKOCK_04325 | -
Dehydroglycine Hydratase | dehydroglycinate + water + hydron -> glyoxylate + ammonium | cytosol | - | none (spontaneous) | -

Subsystem: Glyoxylate Metabolism